Pathway: Mannose type O-glycan biosynthesis - Bifidobacterium animalis subsp. animalis ATCC 25527
KEGG pathway bni00515
Organism: Bifidobacterium animalis subsp. animalis ATCC 25527 (Prokaryotes > Bacteria > Actinomycetota > Bifidobacterium)
The steps and any description are KEGG's general ones. This genome's genes are matched to them by orthology.
Class: Metabolism > Glycan biosynthesis and metabolism

[Reactions]
* Dolichyl phosphate D-mannose + [Protein]-L-serine => (Man)1 (Ser/Thr)1. Dolichyl phosphate D-mannose + [Protein]-L-serine <=> Dolichyl phosphate + G13027 (R07620, EC 2.4.1.109). Catalysed by dolichyl-phosphate-mannose-protein mannosyltransferase: BANAN_07440.
